Carbon fixation pathways in prokaryotes - Geobacillus sp. Y412MC61
KEGG pathway gyc00720
Organism: Geobacillus sp. Y412MC61 (Prokaryotes > Bacteria > Bacilli > Geobacillus)
The steps and any description are KEGG's general ones. This genome's genes are matched to them by orthology.
Class: Metabolism > Energy metabolism

Phosphate acetyltransferase-acetate kinase pathway, acetyl-CoA => acetate (module M00579, complete in this genome)
1. Acetyl-CoA <=> Acetyl phosphate. Acetyl-CoA + Orthophosphate <=> CoA + Acetyl phosphate (R00230, EC 2.3.1.8). Catalysed by phosphate acetyltransferase: GYMC61_3472; putative phosphotransacetylase: GYMC61_1751.
2. Acetyl phosphate <=> Acetate. ATP + Acetate <=> ADP + Acetyl phosphate (R00315, EC 2.7.2.1). Catalysed by acetate kinase: GYMC61_0731.

Reductive citrate cycle (Arnon-Buchanan cycle) (module M00173, partly present)
1. Acetyl-CoA => Pyruvate. 2 Reduced ferredoxin + Acetyl-CoA + CO2 + 2 H+ <=> 2 Oxidized ferredoxin + Pyruvate + CoA (R01196, EC 1.2.7.11). Catalysed by 2-oxoglutarate/2-oxoacid ferredoxin oxidoreductase subunit alpha: GYMC61_2090; 2-oxoglutarate/2-oxoacid ferredoxin oxidoreductase subunit beta: GYMC61_2091.
2. Pyruvate => Phosphoenolpyruvate. Reaction R00199 or R00206. No gene is listed for this step.
3. Phosphoenolpyruvate => Oxaloacetate. Reaction R00345. No gene is listed for this step.
- Alternative to steps 2-3: Pyruvate => Oxaloacetate. ATP + Pyruvate + HCO3- <=> ADP + Orthophosphate + Oxaloacetate (R00344, EC 6.4.1.1). Catalysed by pyruvate carboxylase: GYMC61_1852.
4. Oxaloacetate => (S)-Malate. (S)-Malate + NAD+ <=> Oxaloacetate + NADH + H+ (R00342, EC 1.1.1.37). Catalysed by malate dehydrogenase: GYMC61_0783.
5. (S)-Malate <=> Fumarate. (S)-Malate <=> Fumarate + H2O (R01082, EC 4.2.1.2). Catalysed by fumarate hydratase, class I: GYMC61_1305; fumarate hydratase, class II: GYMC61_1120.
6. Fumarate <=> Succinate. Quinone + Succinate <=> Hydroquinone + Fumarate (R02164, EC 1.3.5.1). Catalysed by succinate dehydrogenase flavoprotein subunit: GYMC61_0844; succinate dehydrogenase iron-sulfur subunit: GYMC61_0845; succinate dehydrogenase cytochrome b subunit: GYMC61_0843.
7. Succinate => Succinyl-CoA. ATP + Succinate + CoA <=> ADP + Orthophosphate + Succinyl-CoA (R00405, EC 6.2.1.5). Catalysed by succinyl-CoA synthetase alpha subunit: GYMC61_1993; succinyl-CoA synthetase beta subunit: GYMC61_1992.
8. Succinyl-CoA => 2-Oxoglutarate. 2 Reduced ferredoxin + Succinyl-CoA + CO2 + 2 H+ <=> 2 Oxidized ferredoxin + 2-Oxoglutarate + CoA (R01197, EC 1.2.7.11, 1.2.7.3). Catalysed by 2-oxoglutarate/2-oxoacid ferredoxin oxidoreductase subunit alpha: GYMC61_2090; 2-oxoglutarate/2-oxoacid ferredoxin oxidoreductase subunit beta: GYMC61_2091.
9. 2-Oxoglutarate => Isocitrate. Isocitrate + NADP+ <=> 2-Oxoglutarate + CO2 + NADPH + H+ (R00267, EC 1.1.1.42). Catalysed by isocitrate dehydrogenase: GYMC61_0782.
10. Isocitrate => cis-Aconitate. Isocitrate <=> cis-Aconitate + H2O (R01900, EC 4.2.1.3). Catalysed by aconitate hydratase A / 2-methylisocitrate dehydratase: GYMC61_2141.
11. cis-Aconitate => Citrate. Citrate <=> cis-Aconitate + H2O (R01325, EC 4.2.1.3). Catalysed by aconitate hydratase A / 2-methylisocitrate dehydratase: GYMC61_2141.
12. Citrate => (3S)-Citryl-CoA. Reaction R01322. No gene is listed for this step.
13. (3S)-Citryl-CoA => Oxaloacetate + Acetyl-CoA. Reaction R00354. No gene is listed for this step.

Further reactions
- Acetyl-CoA => Malonyl-CoA. ATP + Acetyl-CoA + HCO3- <=> ADP + Orthophosphate + Malonyl-CoA (R00742, EC 6.4.1.2). Catalysed by acetyl-CoA carboxylase, biotin carboxylase subunit: GYMC61_0244, GYMC61_2441; acetyl-CoA carboxylase carboxyl transferase subunit alpha: GYMC61_0776; acetyl-CoA carboxylase carboxyl transferase subunit beta: GYMC61_0775; acetyl-CoA carboxylase biotin carboxyl carrier protein: GYMC61_0243, GYMC61_2442.
- (S)-Methylmalonyl-CoA => (R)-Methylmalonyl-CoA. (R)-Methylmalonyl-CoA <=> (S)-Methylmalonyl-CoA (R02765, EC 5.1.99.1). Catalysed by methylmalonyl-CoA/ethylmalonyl-CoA epimerase: GYMC61_0306.
- (R)-Methylmalonyl-CoA <=> Succinyl-CoA (R00833, EC 5.4.99.2). Catalysed by methylmalonyl-CoA mutase: GYMC61_0278, GYMC61_0279.
- Acetoacetyl-CoA => Acetyl-CoA. 2 Acetyl-CoA <=> CoA + Acetoacetyl-CoA (R00238, EC 2.3.1.9). Catalysed by acetyl-CoA C-acetyltransferase: GYMC61_2498, GYMC61_3453.
- 10-Formyltetrahydrofolate => 5,10-Methenyltetrahydrofolate. 5,10-Methenyltetrahydrofolate + H2O <=> 10-Formyltetrahydrofolate + H+ (R01655, EC 3.5.4.9). Catalysed by methylenetetrahydrofolate dehydrogenase (NADP+) / methenyltetrahydrofolate cyclohydrolase: GYMC61_0247.
- 5,10-Methenyltetrahydrofolate => 5,10-Methylenetetrahydrofolate. 5,10-Methylenetetrahydrofolate + NADP+ <=> 5,10-Methenyltetrahydrofolate + NADPH (R01220, EC 1.5.1.5). Catalysed by methylenetetrahydrofolate dehydrogenase (NADP+) / methenyltetrahydrofolate cyclohydrolase: GYMC61_0247.
- Acetate => Acetyl-CoA. ATP + Acetate + CoA <=> AMP + Diphosphate + Acetyl-CoA (R00235, EC 6.2.1.1). Catalysed by acetyl-CoA synthetase: GYMC61_0711, GYMC61_0723, GYMC61_0757.

Modules complete in this genome
- Phosphate acetyltransferase-acetate kinase pathway, acetyl-CoA => acetate (M00579)
